Pentose and glucuronate interconversions in Lactiplantibacillus plantarum
Subsystem of Lactobacillus plantarum strain Lp1612 (Tjmoutinho/Lactobacillus), a genome-scale metabolic model of Lactiplantibacillus plantarum. It holds 11 reactions and 18 genes.
The model file names no subsystems; reactions are grouped by the subsystem or pathway that their identifiers have in BiGG, VMH, KEGG or MetaCyc, so a group may be only a fragment of its pathway.

- NAD + Xylitol <=> NADH + H+ + D-Lyxulose in the cytosol. Xylitol:NAD+ 2-oxidoreductase (D-xylulose-forming) (EC 1.1.1.9), encoded by 1590_._181_._peg_._1365.
- Xylose <=> D-Lyxulose in the cytosol. D-xylose aldose-ketose-isomerase (EC 5.3.1.5), encoded by 1590_._181_._peg_._2117.
- ATP + D-Ribulose <=> ADP + H+ + D-Ribulose5-phosphate in the cytosol. ATP:D-ribulose 5-phosphotransferase (EC 2.7.1.16, 2.7.1.47), encoded by 1590_._181_._peg_._526 or 1590_._181_._peg_._385.
- UTP + Glucose-1-phosphate <=> PPi + UDP-glucose in the cytosol. UTP:alpha-D-glucose-1-phosphate uridylyltransferase (EC 2.7.7.9), encoded by 1590_._181_._peg_._1087 or 1590_._181_._peg_._1088 or 1590_._181_._peg_._2583.
- NAD + 2-keto-3-deoxygluconate <=> NADH + H+ + 2,5-Diketo-3-deoxy-D-gluconate in the cytosol. 2-Dehydro-3-deoxy-D-gluconate:NAD+ 5-oxidoreductase (EC 1.1.1.125, 1.1.1.127), encoded by 1590_._181_._peg_._568 or 1590_._181_._peg_._568.
- NADP + L-Lyxitol <=> NADPH + H+ + L-Arabinose in the cytosol. L-Arabitol:NADP+ 1-oxidoreductase (EC 1.1.1.21), encoded by 1590_._181_._peg_._3119 or 1590_._181_._peg_._359 or 1590_._181_._peg_._691.
- L-Arabinose <=> L-Ribulose in the cytosol. L-Arabinose aldose-ketose-isomerase (EC 5.3.1.4), encoded by 1590_._181_._peg_._528 or 1590_._181_._peg_._2023.
- ATP + L-Ribulose <=> ADP + H+ + L-ribulose-5-phosphate in the cytosol. ATP:L-ribulose 5-phosphotransferase (EC 2.7.1.16), encoded by 1590_._181_._peg_._526.
- L-ribulose-5-phosphate <=> D-Xylulose5-phosphate in the cytosol. L-ribulose-5-phosphate 4-epimerase (EC 5.1.3.4), encoded by 1590_._181_._peg_._527.
- L-ribulose-5-phosphate <=> L-Xylulose 5-phosphate in the cytosol. L-ribulose-5-phosphate 3-epimerase (EC 5.-.-.-, 5.1.3.1, 5.1.3.22), encoded by 1590_._181_._peg_._2518 or 1590_._181_._peg_._580.
- L-Xylulose 1-phosphate <=> Glycerone-phosphate + Glycolaldehyde in the cytosol. L-xylulose 1-phosphate glycolaldehyde-lyase (glycerone-phosphate-forming) (EC 4.1.2.19), encoded by 1590_._181_._peg_._2236 or 1590_._181_._peg_._531.

Genes: 1590_._181_._peg_._1365, 1590_._181_._peg_._527, 1590_._181_._peg_._526, 1590_._181_._peg_._385, 1590_._181_._peg_._528, 1590_._181_._peg_._2023, 1590_._181_._peg_._2117, 1590_._181_._peg_._1087, 1590_._181_._peg_._1088, 1590_._181_._peg_._2583, 1590_._181_._peg_._568, 1590_._181_._peg_._2518, 1590_._181_._peg_._580, 1590_._181_._peg_._3119, 1590_._181_._peg_._359, 1590_._181_._peg_._691, 1590_._181_._peg_._2236, 1590_._181_._peg_._531